Cardiolipin Biosynthesis CL(18:0/18:0/18:1(11Z)/18:2(9Z,12Z)) (SMP0084400, PW085418)

Organism: Caenorhabditis elegans
Category: Metabolic

Description:
Cardiolipin (CL) is an important component of the inner mitochondrial membrane where it constitutes about 20% of the total lipid composition. It is essential for the optimal function of numerous enzymes that are involved in mitochondrial energy metabolism (Wikipedia). Cardiolipin biosynthesis occurs mainly in the mitochondria, but there also exists an alternative synthesis route for CDP-diacylglycerol that takes place in the endoplasmic reticulum. This second route may supplement this pathway. All membrane-localized enzymes are coloured dark green in the image. First, dihydroxyacetone phosphate (or glycerone phosphate) from glycolysis is used by the cytosolic enzyme glycerol-3-phosphate dehydrogenase [NAD(+)] to synthesize sn-glycerol 3-phosphate. Second, the mitochondrial outer membrane enzyme glycerol-3-phosphate acyltransferase esterifies an acyl-group to the sn-1 position of sn-glycerol 3-phosphate to form 1-acyl-sn-glycerol 3-phosphate (lysophosphatidic acid or LPA). Third, the enzyme 1-acyl-sn-glycerol-3-phosphate acyltransferase converts LPA into phosphatidic acid (PA or 1,2-diacyl-sn-glycerol 3-phosphate) by esterifying an acyl-group to the sn-2 position of the glycerol backbone. PA is then transferred to the inner mitochondrial membrane to continue cardiolipin synthesis. Fourth, magnesium-dependent phosphatidate cytidylyltransferase catalyzes the conversion of PA into CDP-diacylglycerol. Fifth, CDP-diacylglycerol--glycerol-3-phosphate 3-phosphatidyltransferase synthesizes phosphatidylglycerophosphate (PGP). Sixth, phosphatidylglycerophosphatase and protein-tyrosine phosphatase dephosphorylates PGP to form phosphatidylglycerol (PG). Last, cardiolipin synthase catalyzes the synthesis of cardiolipin by transferring a phosphatidyl group from a second CDP-diacylglycerol to PG.

Reactions:
1. NADH + Dihydroxyacetone phosphate + Hydrogen Ion => NAD + Glycerol 3-phosphate; catalysed by Glycerol-3-phosphate dehydrogenase [NAD(+)], cytoplasmic (gpdh-2)
2. Stearoyl-CoA + Glycerol 3-phosphate => Coenzyme A + LPA(18:0/0:0); catalysed by Probable glycerol-3-phosphate acyltransferase, mitochondrial (acl-6)
3. Stearoyl-CoA + LPA(18:0/0:0) => Coenzyme A + PA(18:0/18:0); catalysed by Putative 1-acyl-sn-glycerol-3-phosphate acyltransferase acl-1 (acl-1)
4. Transport: PA(18:0/18:0) [Mitochondrial Outer Membrane] => PA(18:0/18:0) [Mitochondrial Inner Membrane]
5. Cytidine triphosphate + PA(18:0/18:0) => Pyrophosphate + CDP-DG(18:0/18:0); catalysed by Phosphatidate cytidylyltransferase (cdgs-1); EC 2.7.7.41
6. CDP-DG(18:0/18:0) + Glycerol 3-phosphate => Cytidine monophosphate + PGP(18:0/18:0); catalysed by CDP-diacylglycerol--glycerol-3-phosphate 3-phosphatidyltransferase (pgs-1); EC 2.7.8.5
7. Water + PGP(18:0/18:0) => PG(18:0/18:0) + Phosphate; catalysed by Uncharacterized protein (F13D11.3)
8. PG(18:0/18:0) + CDP-DG(18:1(11Z)/18:2(9Z,12Z)) => Cytidine monophosphate + CL(18:0/18:0/18:1(11Z)/18:2(9Z,12Z)); catalysed by Probable cardiolipin synthase (CMP-forming) (crls-1)

Linked pathways:
Glycolysis via Dihydroxyacetone phosphate

Proteins:
Probable glycerol-3-phosphate dehydrogenase 2 (gpdh-2, P34517); Probable cardiolipin synthase (CMP-forming) (crls-1, O01916); Uncharacterized protein (F13D11.3, Q19388); CDP-diacylglycerol--glycerol-3-phosphate 3-phosphatidyltransferase (pgs-1, Q9BL79); Phosphatidate cytidylyltransferase (cdgs-1, P53439); Putative 1-acyl-sn-glycerol-3-phosphate acyltransferase acl-1 (acl-1, Q93841); Probable glycerol-3-phosphate acyltransferase, mitochondrial (acl-6, Q22949)

Metabolites:
CDP-DG(18:0/18:0); CDP-DG(18:1(11Z)/18:2(9Z,12Z)); CL(18:0/18:0/18:1(11Z)/18:2(9Z,12Z)); Coenzyme A; Cytidine monophosphate; Cytidine triphosphate; Dihydroxyacetone phosphate; Glycerol 3-phosphate; Hydrogen Ion; LPA(18:0/0:0); NAD; NADH; PA(18:0/18:0); PG(18:0/18:0); PGP(18:0/18:0); Phosphate; Pyrophosphate; Stearoyl-CoA; Water